AGORA2 Bacteroides sp 3 1 40A: Drug metabolism (part 1 of 2)
Organism: Bacteroides sp 3 1 40A
180 reactions and 5 genes.

1. 1-hydroxy S-ibuprofen beta-glucuronidase  extracellular, periplasmatic (1HIBUP_S_GLCAASEepp)
   1-hydroxy S-ibuprofen-glucuronide + Water → 1-hydroxy S-ibuprofen + D-glucuronate + proton  (periplasm)

2. 1-OH-midazolam-glucuronide beta-glucuronidase  extracellular, periplasmatic (1HMDGLUC_GLCAASEepp)
   1-OH-midazolam-glucuronide + Water → 1-OH-midazolam + D-glucuronate  (periplasm)

3. 2-hydroxy-atorvastatin-acyl-glucuronide beta-glucuronidase  extracellular, periplasmatic (2HATVACIDGLUC_GLCAASEepp)
   2-hydroxy-atorvastatin-acyl-glucuronide + Water → 2-hydroxy-atorvastatin-acid / ortho-hydroxy-atorvastatin acid + D-glucuronate + proton  (periplasm)

4. 2-hydroxy-atorvastatin-lactone-glucuronide beta-glucuronidase  extracellular, periplasmatic (2HATVLACGLUC_GLCAASEepp)
   2-hydroxy-atorvastatin-lactone-glucuronide + Water → 2-hydroxy-atorvastatin-lactone / ortho-hydroxy-atorvastatin lactone + D-glucuronate  (periplasm)

5. 2-hydroxy-S-ibuprofen beta-glucuronidase  extracellular, periplasmatic (2HIBUP_S_GLCAASEepp)
   2-hydroxy S-ibuprofen-glucuronide + Water → 2-hydroxy-S-ibuprofen + D-glucuronate + proton  (periplasm)

6. 2-Hydroxy Carbamazepine Glucuronide beta-glucuronidase  extracellular, periplasmatic (2OH_CBZ_GLC_GLCAASEepp)
   2-Hydroxy Carbamazepine Glucuronide + Water → 2-Hydroxycarbamazepine + D-glucuronate  (periplasm)

7. 2-Hydroxymetronidazole Glucuronide beta-glucuronidase  extracellular, periplasmatic (2OH_MTZ_GLC_GLCAASEepp)
   2-Hydroxymetronidazole Glucuronide + Water → 2-Hydroxymetronidazole + D-glucuronate  (periplasm)

8. 3-hydroxy S-ibuprofen beta-glucuronidase  extracellular, periplasmatic (3HIBUP_S_GLCAASEepp)
   3-hydroxy S-ibuprofen-glucuronide + Water → 3-hydroxy S-ibuprofen + D-glucuronate + proton  (periplasm)

9. 3-Hydroxy Carbamazepine Glucuronide beta-glucuronidase  extracellular, periplasmatic (3OH_CBZ_GLC_GLCAASEepp)
   3-Hydroxy Carbamazepine Glucuronide + Water → 3-Hydroxycarbamazepine + D-glucuronate  (periplasm)

10. 3-Hydroxydesloratadine Glucuronide beta-glucuronidase  extracellular, periplasmatic (3OH_DLOR_GLC_GLCAASEepp)
   3-Hydroxydesloratadine Glucuronide + Water → 3-Hydroxydesloratadine + D-glucuronate  (periplasm)

11. 3-Hydroxy N-Desethylamiodarone Glucuronide (3-Hydroxy_MDEA_Glc) (M15) beta-glucuronidase  extracellular, periplasmatic (3OH_MDEA_GLC_GLCAASEepp)
   3-Hydroxy N-Desethylamiodarone Glucuronide (3-Hydroxy_MDEA_Glc) (M15) + Water → 3-Hydroxy N-Desethylamiodarone (3-Hydroxy_MDEA) (M8) + D-glucuronate  (periplasm)

12. 3-Hydroxymorphinan O-Glucuronide beta-glucuronidase  extracellular, periplasmatic (3OH_MXN_GLC_GLCAASEepp)
   3-Hydroxymorphinan O-Glucuronide + Water → 3-Hydroxymorphinan + D-glucuronate  (periplasm)

13. 4-Dehydroxytempol 1-O-Glucuronide beta-glucuronidase  extracellular, periplasmatic (4DH_TPNO_1GLC_GLCAASEepp)
   4-Dehydroxytempol 1-O-Glucuronide + Water → 4-Dehydroxytempol + D-glucuronate + proton  (periplasm)

14. 4-OH-midazolam-glucuronide beta-glucuronidase  extracellular, periplasmatic (4HMDGLUC_GLCAASEepp)
   4-OH-midazolam-glucuronide + Water → 4-OH-midazolam + D-glucuronate  (periplasm)

15. 4-Hydroxydiclofenac Glucuronide beta-glucuronidase  extracellular, periplasmatic (4OH_DCF_GLC_GLCAASEepp)
   4-Hydroxydiclofenac Glucuronide + Water → 4-Hydroxydiclofenac + D-glucuronate + proton  (periplasm)

16. 4-Hydroxybenzyl Ketoprofen Glucuronide beta-glucuronidase  extracellular, periplasmatic (4OH_KP_GLC_GLCAASEepp)
   4-Hydroxybenzyl Ketoprofen Glucuronide + Water → 4-Hydroxybenzyl Ketoprofen + D-glucuronate + proton  (periplasm)

17. 4-Hydroxy Levamisole Glucuronide beta-glucuronidase  extracellular, periplasmatic (4OH_LEVOLE_GLC_GLCAASEepp)
   4-Hydroxy Levamisole Glucuronide + Water → 4-Hydroxy Levamisole (M1) + D-glucuronate  (periplasm)

18. 4-Hydroxymethamphetamine Glucuronide beta-glucuronidase  extracellular, periplasmatic (4OH_METH_GLC_GLCAASEepp)
   4-Hydroxymethamphetamine Glucuronide + Water → 4-Hydroxymethamphetamine + D-glucuronate + proton  (periplasm)

19. 4-Hydroxypropranolol Glucuronide beta-glucuronidase  extracellular, periplasmatic (4OH_PROPL_GLC_GLCAASEepp)
   4-Hydroxypropranolol Glucuronide + Water → 4-Hydroxypropanolol + D-glucuronate  (periplasm)

20. 4-Hydroxy Triazolam Glucuronide beta-glucuronidase  extracellular, periplasmatic (4OH_TRZ_GLC_GLCAASEepp)
   4-Hydroxy Triazolam Glucuronide + Water → 4-Hydroxytriazolam + D-glucuronate  (periplasm)

21. 4-Hydroxyvoriconazole Glucuronide beta-glucuronidase  extracellular, periplasmatic (4OH_VCZ_GLC_GLCAASEepp)
   4-Hydroxyvoriconazole Glucuronide + Water → 4-Hydroxyvoriconazole + D-glucuronate + proton  (periplasm)

22. 5-hydroxy-fluvastatin-glucuronide beta-glucuronidase  extracellular, periplasmatic (5OHFVSGLU_GLCAASEepp)
   5-hydroxy-fluvastatin-glucuronide + Water → 5-hydroxy-fluvastatin + D-glucuronate  (periplasm)

23. 5-Hydroxy-Sulfapyridine-O-Glucuronide beta-glucuronidase  extracellular, periplasmatic (5OH_SULFP_GLC_GLCAASEepp)
   5-Hydroxy-Sulfapyridine-O-Glucuronide + Water → 5-Hydroxy-Sulfapyridine + D-glucuronate + proton  (periplasm)

24. 6-beta-OH-gliclazide-glucuronide beta-glucuronidase  extracellular, periplasmatic (6BHGLZGLC_GLCAASEepp)
   6-beta-OH-gliclazide-glucuronide + Water → 6-beta-OH-gliclazide + D-glucuronate  (periplasm)

25. 6-hydroxy-fluvastatin-glucuronide beta-glucuronidase  extracellular, periplasmatic (6OHFVSGLU_GLCAASEepp)
   6-hydroxy-fluvastatin-glucuronide + Water → 6-hydroxy-fluvastatin + D-glucuronate  (periplasm)

26. 7-beta-OH-gliclazide beta-glucuronidase  extracellular, periplasmatic (7BHGLZ_GLCAASEepp)
   7-beta-OH-gliclazide-glucuronide + Water → 7-beta-OH-gliclazide + D-glucuronate  (periplasm)

27. 7-hydroxy-Efavirenz Glucuronide beta-glucuronidase  extracellular, periplasmatic (7OH_EFV_GLC_GLCAASEepp)
   7-hydroxy-Efavirenz Glucuronide + Water → 7-hydroxy-Efavirenz + D-glucuronate + proton  (periplasm)

28. 8 14-Dihydroxyefavirenz Glucuronide beta-glucuronidase  extracellular, periplasmatic (814DIOH_EFV_GLC_GLCAASEepp)
   8,14-Dihydroxyefavirenz Glucuronide + Water → 8,14-Dihydroxyefavirenz + D-glucuronate + proton  (periplasm)

29. 8-hydroxy-Efavirenz Glucuronide beta-glucuronidase  extracellular, periplasmatic (8OH_EFV_GLC_GLCAASEepp)
   8-hydroxy-Efavirenz Glucuronide + Water → 8-hydroxy-Efavirenz + D-glucuronate + proton  (periplasm)

30. Acetaminophen glucuronide beta-glucuronidase  extracellular, periplasmatic (ACMPGLU_GLCAASEepp)
   Acetaminophen glucuronide + Water → acetaminophen/ paracetamol + D-glucuronate  (periplasm)

31. Acetaminophen Glucuronide beta-glucuronidase  extracellular, periplasmatic (ACMP_GLC_GLCAASEepp)
   Acetaminophen Glucuronide + Water → acetaminophen/ paracetamol + D-glucuronate  (periplasm)

32. Acetyl 4-Aminobenzoylglycine Glucuronide beta-glucuronidase  extracellular, periplasmatic (AC_AMN_B_GLY_GLC_GLCAASEepp)
   Acetyl 4-Aminobenzoylglycine Glucuronide + Water → Acetyl 4-Aminobenzoylglycine + D-glucuronate  (periplasm)

33. Glycerone Phosphate Phosphohydrolase (Fostamatinib), periplasmatic (ALKP_R788epp)
   O2 [periplasm] + R788 (Fostamatinib) [periplasm] → Carbon dioxide [periplasm] + proton [cytosol] + hydrogenphosphate [cytosol] + R406 [periplasm]

34. 4-Hydroxyalprazolam Glucuronide beta-glucuronidase  extracellular, periplasmatic (ALPZ_4OH_GLC_GLCAASEepp)
   4-Hydroxyalprazolam Glucuronide + Water → 4-Hydroxyalprazolam + D-glucuronate  (periplasm)

35. Alpha-Hydroxyalprazolam Glucuronide beta-glucuronidase  extracellular, periplasmatic (ALPZ_AOH_GLC_GLCAASEepp)
   Alpha-Hydroxyalprazolam Glucuronide + Water → Alpha-Hydroxyalprazolam + D-glucuronate  (periplasm)

36. Desmethylalfentanil Glucuronide (AM14 Glucuronide) beta-glucuronidase  extracellular, periplasmatic (AM14_GLC_GLCAASEepp)
   Desmethylalfentanil Glucuronide (AM14 Glucuronide) + Water → Desmethylalfentanil (AM14) + D-glucuronate + proton  (periplasm)

37. AM1c-glucuronide (cyclosporine) beta-glucuronidase  extracellular, periplasmatic (AM1CGLC_GLCAASEepp)
   AM1c-glucuronide (cyclosporine) + Water → AM1c (cyclosporine) + D-glucuronate  (periplasm)

38. N-(4-Hydroxyphenyl)Propanamide Glucuronide (AM5 Glucuronide) beta-glucuronidase  extracellular, periplasmatic (AM5_GLC_GLCAASEepp)
   N-(4-Hydroxyphenyl)Propanamide Glucuronide (AM5 Glucuronide) + Water → N-(4-Hydroxyphenyl)Propanamide (AM5) + D-glucuronate + proton  (periplasm)

39. Desmethylnoralfentanil Glucuronide (AM6 Glucuronide) beta-glucuronidase  extracellular, periplasmatic (AM6_GLC_GLCAASEepp)
   Desmethylnoralfentanil Glucuronide (AM6 Glucuronide) + Water → Desmethylnoralfentanil (AM6) + D-glucuronate + proton  (periplasm)

40. Carboxylamiodarone Glucuronide (M19) beta-glucuronidase  extracellular, periplasmatic (AMIO_C_GLC_GLCAASEepp)
   Carboxylamiodarone Glucuronide (M19) + Water → Carboxylamiodarone (M12) + D-glucuronate + proton  (periplasm)

41. Amiodarone Glucuronide (M16) beta-glucuronidase  extracellular, periplasmatic (AMIO_GLC_GLCAASEepp)
   Amiodarone Glucuronide (M16) + Water → Amiodarone + D-glucuronate + proton  (periplasm)

42. Amantadine M6 Glucuronide beta-glucuronidase  extracellular, periplasmatic (AMNTD_M6_GLC_GLCAASEepp)
   Amantadine M6 Glucuronide + Water → Oxidation Product Of M3 M6 + D-glucuronate  (periplasm)

43. 4-Aminobenzoylglycine Glucuronide beta-glucuronidase  extracellular, periplasmatic (AMN_B_GLY_GLC_GLCAASEepp)
   4-Aminobenzoylglycine Glucuronide + Water → 4-Aminobenzoylglycine + D-glucuronate  (periplasm)

44. atorvastatin-acyl-glucuronide / G2 beta-glucuronidase  extracellular, periplasmatic (ATVACYLGLUC_GLCAASEepp)
   atorvastatin-acyl-glucuronide / G2 → atorvastatin-lactone + D-glucuronate  (periplasm)

45. atorvastatin-ether-glucuronide -G1 beta-glucuronidase  extracellular, periplasmatic (ATVETHGLUC_GLCAASEepp)
   atorvastatin-ether-glucuronide -G1 + 2 Water → atorvastatin-acid + 2 D-glucuronate  (periplasm)

46. atorvastatin-lactone-ether-glucuronide / G3 beta-glucuronidase  extracellular, periplasmatic (ATVLACGLUC_GLCAASEepp)
   atorvastatin-lactone-ether-glucuronide / G3 + Water → atorvastatin-lactone + D-glucuronate  (periplasm)

47. Bis-(P-Hydroxy-Phenyl)-Pyridyl-2-Methane Glucuronide beta-glucuronidase  extracellular, periplasmatic (BHPM_GLC_GLCAASEepp)
   Bis-(P-Hydroxy-Phenyl)-Pyridyl-2-Methane Glucuronide + Water → (Bis-(P-Hydroxyphenyl)-Pyridyl-2-Methane + D-glucuronate + proton  (periplasm)

48. BILR M10 beta-glucuronidase  extracellular, periplasmatic (BILR_M10_GLCAASEepp)
   BILR M10 + Water → BILR 355 + D-glucuronate + proton  (periplasm)

49. BILR M12 beta-glucuronidase  extracellular, periplasmatic (BILR_M12_GLCAASEepp)
   BILR M12 + Water → BILR M7 + D-glucuronate + proton  (periplasm)

50. BILR M15 beta-glucuronidase  extracellular, periplasmatic (BILR_M15_GLCAASEepp)
   BILR M15 + Water → BILR M14 + D-glucuronate + proton  (periplasm)

51. BILR M16 beta-glucuronidase  extracellular, periplasmatic (BILR_M16_GLCAASEepp)
   BILR M16 + Water → BILR 355 + D-glucuronate + proton  (periplasm)

52. Bosentan Glucuronide beta-glucuronidase  extracellular, periplasmatic (BSN_GLC_GLCAASEepp)
   Bosentan Glucuronide + Water → Bosentan + D-glucuronate + proton  (periplasm)

53. Benzoic acid glucuronide beta-glucuronidase  extracellular, periplasmatic (BZ_GLC_GLCAASEepp)
   Benzoic Acid Glucuronide + Water → benzoate + D-glucuronate + proton  (periplasm)

54. Chloramphenicol Microbiota nitroreduction (CAP_NR)
   Chloramphenicol + proton + Nicotinamide adenine dinucleotide phosphate - reduced ⇌ Water + Nicotinamide adenine dinucleotide phosphate + Nitrosochloramphenicol  (cytosol)
   Genes: 469593.3.3039.peg or 469593.3.4506.peg or 469593.3.78.peg

55. S-carboxy ibuprofen beta-glucuronidase  extracellular, periplasmatic (CARIBUP_S_GLCAASEepp)
   S-carboxy ibuprofen glucuronide + Water → S-carboxy ibuprofen + D-glucuronate + proton  (periplasm)

56. Carbamazepine Glucuronide beta-glucuronidase  extracellular, periplasmatic (CBZ_GLC_GLCAASEepp)
   Carbamazepine Glucuronide + Water → Carbamazepine + D-glucuronate  (periplasm)

57. CD6168 Glucuronide beta-glucuronidase  extracellular, periplasmatic (CD6168_GLC_GLCAASEepp)
   CD6168 Glucuronide + Water → CD6168 + D-glucuronate + 2 proton  (periplasm)

58. Chloramphenicol 3-Glucuronide beta-glucuronidase  extracellular, periplasmatic (CHLPHNCL_GLC_GLCAASEepp)
   Chloramphenicol 3-Glucuronide + Water → Chloramphenicol + D-glucuronate  (periplasm)

59. Carboxycelecoxib Glucuronide beta-glucuronidase  extracellular, periplasmatic (CLCXB_C_GLC_GLCAASEepp)
   Carboxycelecoxib Glucuronide + Water → Carboxycelecoxib + D-glucuronate + proton  (periplasm)

60. Celecoxib Glucuronide beta-glucuronidase  extracellular, periplasmatic (CLCXB_GLC_GLCAASEepp)
   Celecoxib Glucuronide + Water → Celecoxib + D-glucuronate  (periplasm)

61. Clopidogrel Acyl-Beta-D-Glucuronide beta-glucuronidase  extracellular, periplasmatic (CLOBI_GLC_GLCAASEepp)
   Clopidogrel Acyl-Beta-D-Glucuronide + Water → Clopidogrel Carboxylic Acid + D-glucuronate  (periplasm)

62. cerivastatin-M1-glucuronide beta-glucuronidase  extracellular, periplasmatic (CVM1GLUC_GLCAASEepp)
   cerivastatin-M1-glucuronide + Water → cerivastatin-M1 + D-glucuronate  (periplasm)

63. cerivastatin-M23-glucuronide beta-glucuronidase  extracellular, periplasmatic (CVM23GLUC_GLCAASEepp)
   cerivastatin-M23-glucuronide + Water → cerivastatin-M23 + D-glucuronate  (periplasm)

64. Clonazepam Microbiota nitroreduction (CZP_NR)
   Clonazepam + 3 proton + 3 Nicotinamide adenine dinucleotide phosphate - reduced ⇌ 7-Aminoclonazepam + 2 Water + 3 Nicotinamide adenine dinucleotide phosphate  (cytosol)
   Genes: 469593.3.3039.peg or 469593.3.4506.peg or 469593.3.78.peg

65. Deaminated Amiodarone Glucuronide (M14) beta-glucuronidase  extracellular, periplasmatic (DAA_GLC_GLCAASEepp)
   Deaminated Amiodarone Glucuronide (M14) + Water → Deaminated Amiodarone (M5) + D-glucuronate  (periplasm)

66. Diclofenac Acyl Glucuronide beta-glucuronidase  extracellular, periplasmatic (DCF_GLC_GLCAASEepp)
   Diclofenac Acyl Glucuronide + Water → Diclofenac + D-glucuronate + proton  (periplasm)

67. Di-N-Desethylamiodarone Glucuronide Conjugate (DDEA_Glc) beta-glucuronidase  extracellular, periplasmatic (DDEA_GLC_GLCAASEepp)
   Di-N-Desethylamiodarone Glucuronide Conjugate (DDEA_Glc) + Water → Di-N-Desethylamiodarone (DDEA) + D-glucuronate  (periplasm)

68. Desmethylastemozole Glucuronide beta-glucuronidase  extracellular, periplasmatic (DES_ASTZL_GLC_GLCAASEepp)
   Desmethylastemozole Glucuronide + Water → Desmethylastemizole + D-glucuronate  (periplasm)

69. Cytidine Deaminase (Gemcitabine) (DFDCYTDD)
   Gemcitabine + Water + proton → 2,2-Difluorodeoxyuridine + Ammonium  (cytosol)
   Genes: 469593.3.2392.peg

70. Digoxin 16-Glucuronide beta-glucuronidase  extracellular, periplasmatic (DIGOXIN_GLC_GLCAASEepp)
   Digoxin 16-Glucuronide + Water → Digoxin + D-glucuronate + proton  (periplasm)

71. Deleobuvir Glucuronide beta-glucuronidase  extracellular, periplasmatic (DLB_GLC_GLCAASEepp)
   Deleobuvir Glucuronide + Water → Deleobuvir + D-glucuronate + 2 proton  (periplasm)

72. Donepezil Metabolite M11 beta-glucuronidase  extracellular, periplasmatic (DNPZ_M11_GLCAASEepp)
   Donepezil Metabolite M11 + Water → 6-O-Desmethyldonepezil + D-glucuronate  (periplasm)

73. Donepezil Metabolite M12 beta-glucuronidase  extracellular, periplasmatic (DNPZ_M12_GLCAASEepp)
   Donepezil Metabolite M12 + Water → 5-O-Desmethyl Donepezil + D-glucuronate  (periplasm)

74. Donepezil Metabolite M13 beta-glucuronidase  extracellular, periplasmatic (DNPZ_M13_GLCAASEepp)
   Donepezil Metabolite M13 + Water → Donepezil Metabolite M9 + D-glucuronate  (periplasm)

75. Donepezil Metabolite M14 beta-glucuronidase  extracellular, periplasmatic (DNPZ_M14_GLCAASEepp)
   Donepezil Metabolite M14 + Water → Donepezil Metabolite M9 + D-glucuronate  (periplasm)

76. Etravarine Dihydroxylated Glucuronide beta-glucuronidase  extracellular, periplasmatic (DOH_ETR_GLC_GLCAASEepp)
   Etravarine Dihydroxylated Glucuronide + Water → Etravarine Dihydroxylated (M4, M5, M6) + D-glucuronate + proton  (periplasm)

77. Dihydroxyvoriconazole Glucuronide beta-glucuronidase  extracellular, periplasmatic (DOH_VCZ_GLC_GLCAASEepp)
   Dihydroxyvoriconazole Glucuronide + Water → Dihydroxyvoriconazole + D-glucuronate + proton  (periplasm)

78. Dextrorphan O-Glucuronide beta-glucuronidase  extracellular, periplasmatic (DXO_GLC_GLCAASEepp)
   Dextrorphan O-Glucuronide + Water → Dextrorphan + D-glucuronate + proton  (periplasm)

79. Efavirenz Glucuronide beta-glucuronidase  extracellular, periplasmatic (EFV_GLC_GLCAASEepp)
   Efavirenz Glucuronide + Water → Efavirenz + D-glucuronate + proton  (periplasm)

80. Eltrombopag Glucuronide (M2) beta-glucuronidase  extracellular, periplasmatic (ELTR_GLC_GLCAASEepp)
   Eltrombopag Glucuronide (M2) + Water → Eltrombopag + D-glucuronate + proton  (periplasm)

81. Eltrombopag M4 (Glucuronide Conjugate) beta-glucuronidase  extracellular, periplasmatic (ELTR_M4_GLCAASEepp)
   Eltrombopag M4 (Glucuronide Conjugate) + Water → D-glucuronate + proton + Sb_Y (Intermediate Of M4)  (periplasm)

82. Estradiol-17-glucuronide beta-glucuronidase  extracellular, periplasmatic (ESTRADIOLGLC_GLCAASEepp)
   17beta-estradiol 3-glucosiduronic acid + Water → Estradiol c + D-glucuronate + proton  (periplasm)

83. Estriol-16-glucuronide beta-glucuronidase  extracellular, periplasmatic (ESTRIOLGLC_GLCAASEepp)
   16-Glucuronide-estriol + Water → Estriol c + D-glucuronate + proton  (periplasm)

84. Estrone-3-glucuronide beta-glucuronidase  extracellular, periplasmatic (ESTRONEGLC_GLCAASEepp)
   estrone 3-glucosiduronic acid + Water → Estrone cytosol + D-glucuronate + proton  (periplasm)

85. Ezetimibe Glucuronide beta-glucuronidase  extracellular, periplasmatic (EZTMB_GLC_GLCAASEepp)
   Ezetimibe Glucuronide + Water → Ezetimibe + D-glucuronate  (periplasm)

86. fluvstatin-glucuronide beta-glucuronidase  extracellular, periplasmatic (FVSGLUC_GLCAASEepp)
   fluvstatin-glucuronide + Water → fluvastatin + D-glucuronate  (periplasm)

87. des-isopropyl-dihydro-fluvastatin-tetranor-glucuronide beta-glucuronidase  extracellular, periplasmatic (FVSTETGLU_GLCAASEepp)
   des-isopropyl-dihydro-fluvastatin-tetranor-glucuronide + Water → des-isopropyl-dihydro-fluvastatin-tetranor + D-glucuronate  (periplasm)

88. B-Galactosidase (Lactulose), Extracellular, periplasmatic (GALASE_LACTLepp)
   Water + Lactulose → D-Fructose + D-Galactose  (periplasm)

89. Glycocholate hydrolysis by bile salt hydrolase (EC 3.5.1.24), periplasmatic (GCHOLBHSepp)
   glycocholate + Water → Cholate + Glycine + proton  (periplasm)

90. Galantamine Glucuronide beta-glucuronidase  extracellular, periplasmatic (GLTMN_GLC_GLCAASEepp)
   Galantamine Glucuronide + Water → D-glucuronate + Galantamine  (periplasm)

91. Gemfibrozil 1-O-Beta-Glucuronide beta-glucuronidase  extracellular, periplasmatic (GMFL_GLC_GLCAASEepp)
   Gemfibrozil 1-O-Beta-Glucuronide + Water → D-glucuronate + Gemfibrozil + proton  (periplasm)

92. M3 Glucuronide beta-glucuronidase  extracellular, periplasmatic (GMFL_MIII_GLC_GLCAASEepp)
   M3 Glucuronide + Water → D-glucuronate + Gemfibrozil M3 (Benzoic Acid Metabolite) + proton  (periplasm)